Trehalose Biosynthesis I (SMP0510593)

Organism: Escherichia coli SE15
Category: Metabolite Pathway / Metabolic
Propagated by homology from SMP0002100

Summary
Trehalose is a disaccharide made of two glucose molecules that can be used as a store of energy, as well as water retention and protection from freezing at low temperatures. In this pathway, glucose-6-phosphate from the galactose metabolism pathway combines with uridine diphosphate glucose to form alpha,alpha-trehalose 6-phosphate, as well as uridine 5’-diphosphate and a hydrogen ion as byroducts in a reaction catalyzed by alpha,alpha-trehalose-phosphate synthase [UDP-forming]. Following this, alpha,alpha-trehalose 6-phosphate is converted to alpha,alpha-trehalose following the hydrolytic cleavage of its phosphate group by trehalose-phosphate phosphatase. Alpha,alpha-trehalose can then function as energy stores until it is broken down as a part of the trehalose degradation pathway when needed.

References
PMID 8045430, PMID 9097040, PMID 9278503, PMID 1310094